AGORA2 Actinomyces massiliensis 4401292: Vitamin B12 metabolism
Organism: Actinomyces massiliensis 4401292
10 reactions and 3 genes.

1. Cobinamide adenyltransferase (CBIAT), EC 2.5.1.17
   ATP + Cobinamide + H+ <=> Adenosyl cobinamide + triphosphate(5-)  (cytosol)
   MetaNetX MNXR81868

2. Adenosyl cobinamide kinase (GTP) (ADOCBIK2), EC 2.7.1.156
   Adenosyl cobinamide + GTP => Adenosyl cobinamide phosphate + GDP + H+  (cytosol)
   MetaNetX MNXR85460

3. Adenosyl cobinamide phosphate guanyltransferase (ACBIPGT), EC 2.7.1.156
   Adenosyl cobinamide phosphate + GTP + H+ => Adenosine-GDP-cobinamide + Diphosphate  (cytosol)
   MetaNetX MNXR356

4. Adenosylcobalamin 5-phosphate synthase (ADOCBLS), EC 3.1.3.73
   Adenosine-GDP-cobinamide + N1-(alpha-D-ribosyl)-5,6-dimethylbenzimidazole => Adenosylcobalamin + GMP + H+  (cytosol)
   MetaNetX MNXR81563

5. Oxygen Independent coproporphyrinogen-III oxidase (CPPPGO2), EC 1.3.99.22
   2 S-Adenosyl-L-methionine + Coproporphyrinogen III => 2 CO2 + 2 5-Deoxyadenosine + 2 L-methionine + Protoporphyrinogen IX  (cytosol)
   MetaNetX MNXR1273

6. alpha-ribazole 5-phosphate phosphatase (RZ5PP), EC 3.1.3.-
   N1-(5-Phospho-alpha-D-ribosyl)-5,6-dimethylbenzimidazole + H2O => phosphate + N1-(alpha-D-ribosyl)-5,6-dimethylbenzimidazole  (cytosol)
   MetaNetX MNXR4671

7. S adenosyl L methionine uroporphyrinogen III C methyltransferase (UPP3MT3)
   S-Adenosyl-L-methionine + Uroporphyrinogen III <=> S-Adenosyl-L-homocysteine + H+ + Precorrin 1  (cytosol)
   Genes: W5W_RS0101120 or W5W_RS0107375
   MetaNetX MNXR5475

8. S adenosyl L methionine precorrin 1 C methyltransferase (P1CM)
   S-Adenosyl-L-methionine + Precorrin 1 <=> S-Adenosyl-L-homocysteine + dihydrosirohydrochlorin  (cytosol)
   Genes: W5W_RS0101120 or W5W_RS0107375
   MetaNetX MNXR6043

9. sirohydrochlorin dehydrogenase (NAD) (SHCHD2), EC 1.3.1.76, 2.1.1.107
   dihydrosirohydrochlorin + NAD+ => H+ + NADH + sirohydrochlorin  (cytosol)
   MetaNetX MNXR69898

10. sirohydrochlorin ferrochelatase (SHCHF), EC 2.1.1.107, 1.3.1.76, 4.99.1.4
   Fe2+ + sirohydrochlorin => 3 H+ + Siroheme  (cytosol)
   Genes: W5W_RS0107365
   MetaNetX MNXR69900

Genes: W5W_RS0101120, W5W_RS0107375, W5W_RS0107365